Path2Models BMID000000140369: Aflatoxin biosynthesis
Organism: Photobacterium profundum SS9
1 reaction and 4 genes.
The model assigns no subsystems; reactions are grouped by the KEGG pathway of their KEGG reaction, so a group may be only a fragment of its pathway. Arrows are two-way because the pipeline did not curate directions.

- H(+) + malonyl-CoA(5-) + ADP + phosphate ⇌ acetyl-CoA(4-) + ATP + bicarbonate in the intracellular. Acetyl-CoA:carbon-dioxide ligase (ADP-forming) (EC 6.4.1.2), encoded by PBPRA2652 or PBPRA2952 or PBPRA3405 or PBPRA3406.